Pathway: Protein export - Synechocystis sp. LKSZ1
KEGG pathway syns03060
Organism: Synechocystis sp. LKSZ1 (Prokaryotes > Bacteria > Cyanobacteriota > Synechocystis)
Derived from the reference map by orthology, which does not show that the pathway is active here.
Only part of this genome's gene assignments is listed here.
Class: Genetic Information Processing > Folding, sorting and degradation

The protein export is the active transport of proteins from the cytoplasm to the exterior of the cell, or to the periplasmic compartment in Gram-negative bacteria. The sec dependent pathway is the general protein export system that transports newly synthesized proteins into or across the cell membrane. The translocation channel is formed from a conserved trimeric membrane protein complex, called the Sec61/SecY complex. The twin-arginine translocation (Tat) pathway is another protein transport system that transports folded proteins in bacteria, archaea, and chloroplasts. Many Tat systems comprise three functionally different membrane proteins, TatA, TatB, and TatC, but TatA and TatE seem to have overlapping functions, with TatA having by far the more important role.

## Genes
  OLK001_24870: putative arsenical pump-driving ATPase [K01551; EC 7.3.2.7, 7.3.-.-]
  secA (OLK001_18800): preprotein translocase subunit SecA [K03070; EC 7.4.2.8]
  secE (OLK001_30420): preprotein translocase subunit SecE [K03073]
  secF (OLK001_20070): preprotein translocase subunit SecF [K03074]
  secG (OLK001_19910): preprotein translocase subunit SecG [K03075]
  secY (OLK001_17360): preprotein translocase subunit SecY [K03076]
  lspA (OLK001_12710): signal peptidase II [K03101; EC 3.4.23.36]
  ffh (OLK001_04880): signal recognition particle subunit SRP54 [K03106; EC 3.6.5.4]
  ftsY (OLK001_02140): fused signal recognition particle receptor [K03110]
